ATP-driven transport in an organism or community that the file does not name
Subsystem of SRR9206344.asm1 (Gibbons-Lab/2021_microbiome_course_data), a genome-scale metabolic model of an organism or community that the file does not name. It holds 10 reactions and 4 genes.
The model file names no subsystems; reactions are grouped by the subsystem or pathway that their identifiers have in BiGG, VMH, KEGG or MetaCyc, so a group may be only a fragment of its pathway.

1. L-arginine transport via ABC system (ARGabc), EC 3.6.3.21
   L-Arginine [extracellular space] + ATP [cytosol] + H2O [cytosol] => ADP [cytosol] + L-Arginine [cytosol] + H+ [cytosol] + Phosphate [cytosol]
   Genes: k141_29_8 or k141_45_28

2. L-asparagine transport via ABC system (ASNabc)
   L-Asparagine [extracellular space] + ATP [cytosol] + H2O [cytosol] => ADP [cytosol] + L-Asparagine [cytosol] + H+ [cytosol] + Phosphate [cytosol]
   Genes: k141_29_8 or k141_45_28

3. Glycine transport via ABC system (GLYabc)
   ATP [cytosol] + Glycine [extracellular space] + H2O [cytosol] => ADP [cytosol] + Glycine [cytosol] + H+ [cytosol] + Phosphate [cytosol]
   Genes: k141_29_8 or k141_45_28

4. L-lysine transport via ABC system (LYSabc), EC 3.6.3.21
   ATP [cytosol] + H2O [cytosol] + L-Lysine [extracellular space] => ADP [cytosol] + H+ [cytosol] + L-Lysine [cytosol] + Phosphate [cytosol]
   Genes: k141_29_8 or k141_45_28

5. NAabc
   ATP [cytosol] + H2O [cytosol] + Sodium [extracellular space] => ADP [cytosol] + H+ [cytosol] + Sodium [cytosol] + Phosphate [cytosol]
   Genes: k141_29_76

6. PHEabc
   ATP [cytosol] + H2O [cytosol] + L-Phenylalanine [extracellular space] => ADP [cytosol] + H+ [cytosol] + L-Phenylalanine [cytosol] + Phosphate [cytosol]
   Genes: k141_29_8 or k141_45_28

7. L-serine transport via ABC system (SERabc)
   ATP [cytosol] + H2O [cytosol] + L-Serine [extracellular space] => ADP [cytosol] + H+ [cytosol] + Phosphate [cytosol] + L-Serine [cytosol]
   Genes: k141_29_8 or k141_45_28

8. L-threonine transport via ABC system (THRabc)
   ATP [cytosol] + H2O [cytosol] + L-Threonine [extracellular space] => ADP [cytosol] + H+ [cytosol] + Phosphate [cytosol] + L-Threonine [cytosol]
   Genes: k141_13_19 or k141_29_8 or k141_45_28

9. TRPabc
   ATP [cytosol] + H2O [cytosol] + L-Tryptophan [extracellular space] => ADP [cytosol] + H+ [cytosol] + Phosphate [cytosol] + L-Tryptophan [cytosol]
   Genes: k141_29_8 or k141_45_28

10. TYRabc
   ATP [cytosol] + H2O [cytosol] + L-Tyrosine [extracellular space] => ADP [cytosol] + H+ [cytosol] + Phosphate [cytosol] + L-Tyrosine [cytosol]
   Genes: k141_29_8 or k141_45_28